Gut microbiome atlas model msp_1084: Reactions with no subsystem (part 1 of 2)
Organism: [Eubacterium] sp. ER2 (metagenomic species pangenome msp_1084)
300 reactions.

- Phosphate + PPi → H2O + Triphosphate in the cytosol. Triphosphate phosphohydrolase (EC 3.6.1.25, 3.6.1.1), no gene assigned.
- ADP + H+ + Triphosphate → ATP + PPi in the cytosol. ATP:polyphosphate phosphotransferase (EC 2.7.4.1), no gene assigned.
- H2O + Adenosine 3-5-bisphosphate → Phosphate + AMP + H+ in the cytosol. Adenosine 3',5'-bisphosphate 3'(2')-phosphohydrolase (EC 3.1.3.7), no gene assigned.
- NH3 + S-Inosyl-L-homocysteine → H2O + S-Adenosyl-homocysteine + H+ in the cytosol. S-Adenosyl-L-homocysteine aminohydrolase (EC 3.5.4.28), no gene assigned.
- 2 S-Adenosyl-L-methionine + UroporphyrinogenIII ⇌ 2 S-Adenosyl-homocysteine + 4 H+ + Sirohydrochlorin in the cytosol. uroporphyrinogen methyltransferase (EC 2.1.1.107), no gene assigned.
- Fe2+ + Sirohydrochlorin ⇌ 2 H+ + Siroheme in the cytosol. sirohydrochlorin ferrochelatase, no gene assigned.
- 54.613 H2O + 59.98 ATP + 0.001787 NAD + 4.5e-05 NADH + 0.000335 NADPH + 0.000112 NADP + 0.000168 CoA + 0.01128 NH3 + 0.000223 FAD + 0.000223 Pyridoxal phosphate + 0.000223 S-Adenosyl-L-methionine + 0.000279 Acetyl-CoA + 0.2557 L-Glutamate + 0.000223 Heme + 0.003008 Mn2+ + 0.5953 Glycine + 0.003008 Zn2+ + 0.4991 L-Alanine + 0.2091 GTP + 0.3334 L-Lysine + 0.2342 L-Aspartate + 0.000223 GSH + 0.00376 Sulfate + 0.2874 L-Arginine + 0.1298 CTP + 0.2557 L-Glutamine + 0.2097 L-Serine + 0.000223 TPP + 0.003008 Cu2+ + 0.1493 L-Methionine + 0.1401 UTP + 0.004512 Ca2+ + 0.05523 L-Tryptophan + 0.18 L-Phenylalanine + 0.134 L-Tyrosine + 3.1e-05 Malonyl-CoA + 9.8e-05 Succinyl-CoA + 0.08899 L-Cysteine + 0.000223 Tetrahydrofolate + 0.004512 Cl- + 0.4378 L-Leucine + 0.02481 dATP + 0.03327 Putrescine + 0.0921 L-Histidine + 0.000223 5-10-Methylenetetrahydrofolate + 0.2148 L-Proline + 0.2342 L-Asparagine + 0.003008 Co2+ + 0.4119 L-Valine + 0.2465 L-Threonine + 0.000223 10-Formyltetrahydrofolate + 0.000223 Chorismate + 0.000223 Riboflavin + 0.02561 dGTP + 0.007519 Mg + 0.006744 Spermidine + 0.2823 L-Isoleucine + 0.000223 5-Methyltetrahydrofolate + 0.02561 dCTP + 0.02481 TTP + 0.000223 Siroheme + 5.5e-05 Bactoprenyl diphosphate + 0.006767 Fe2+ + 0.006767 fe3 + 0.001345 two linked disacharide tripeptide murein units (uncrosslinked, middle of chain) + 0.000605 two disacharide linked murein units, tripeptide crosslinked tetrapeptide (A2pm->D-ala) (middle of chain) + 0.005381 two linked disacharide tetrapeptide murein units (uncrosslinked, middle of chain) + 0.005448 two disacharide linked murein units, tetrapeptide corsslinked tetrapeptide (A2pm->D-ala) (middle of chain) + 0.000673 three disacharide linked murein units (tetrapeptide crosslinked tetrapeptide (A2pm->D-ala) & tetrapeptide corsslinked tetrapeptide (A2pm->D-ala)) (middle of chain) → 59.81 ADP + 58.8062 Phosphate + 0.7498 PPi + 59.81 H+ + Biomass in the cytosol. Biomass_Bacteria, no gene assigned.
- H2O + Acetamide → NH3 + Acetate in the cytosol. Acetamide amidohydrolase (EC 3.5.1.4), no gene assigned.
- CoA + 2-Amino-acetoacetate → Acetyl-CoA + Glycine in the cytosol. Acetyl-CoA:glycine C-acetyltransferase (EC 2.3.1.29), no gene assigned.
- Acetyl-CoA + Maltose → CoA + Acetyl-maltose in the cytosol. Acetyl-CoA:maltose O-acetyltransferase (EC 2.3.1.79), no gene assigned.
- Acetyl-CoA + beta-D-Galactoside → CoA + 6-Acetyl-beta-D-galactoside in the cytosol. Acyl-CoA:beta-D-galactoside 6-acetyltransferase (EC 2.3.1.18), no gene assigned.
- Acetyl-CoA + Carboxybiotin-carboxyl-carrier protein → Malonyl-CoA + Holo-[carboxylase] in the cytosol. Acetyl-CoA:carbon-dioxide ligase (ADP-forming) (EC 6.4.1.2), no gene assigned.
- ATP + H2CO3 + Holo-[carboxylase] ⇌ ADP + Phosphate + H+ + Carboxybiotin-carboxyl-carrier protein in the cytosol. biotin-carboxyl-carrier-protein:carbon-dioxide ligase (ADP-forming) (EC 6.3.4.14), no gene assigned.
- Acetyl-CoA + D-Glucose → CoA + 6-Acetyl-D-glucose in the cytosol. D-glucose O-acetyltransferase (EC 2.3.1.79), no gene assigned.
- Acetyl-CoA + Spermidine → CoA + H+ + N8-Acetylspermidine in the cytosol. Spermidine acetyltransferase (N8) (EC 2.3.1.57), no gene assigned.
- 2 Acetyl-CoA + Spermine → 2 CoA + 2 H+ + N1,N12-Diacetylspermine in the cytosol. Spermidine acetyltransferase (spermine) (EC 2.3.1.57), no gene assigned.
- H2O + Glycodeoxycholate ⇌ Glycine + Deoxycholate in the cytosol. Glycodeoxycholate amidohydrolase (EC 3.5.1.24), no gene assigned.
- Glycine + H+ + Lipoamide ⇌ CO2 + S-aminomethyldihydrolipoamide in the cytosol. glycine-cleavage complex (lipoamide), mitochondrial (EC 1.4.4.2), no gene assigned.
- H2O + Taurodeoxycholate ⇌ Taurine + Deoxycholate in the cytosol. Taurodeoxycholate amidohydrolase (EC 3.5.1.24), no gene assigned.
- ATP + D-Fructose → ADP + D-fructose-6-phosphate in the cytosol. ATP:D-fructose 6-phosphotransferase (EC 2.7.1.1, 2.7.1.4), no gene assigned.
- PPi + D-fructose-6-phosphate → Phosphate + H+ + D-fructose-1,6-bisphosphate in the cytosol. Pyrophosphate:D-fructose-6-phosphate 1-phosphotransferase (EC 2.7.1.90), no gene assigned.
- CTP + D-fructose-6-phosphate → CDP + D-fructose-1,6-bisphosphate in the cytosol. CTP:D-fructose-6-phosphate 1-phosphotransferase (EC 2.7.1.11), no gene assigned.
- Phosphoenolpyruvate + CDP → Pyruvate + CTP in the cytosol. CTP:pyruvate O2-phosphotransferase (EC 2.7.1.40), no gene assigned.
- H2O + Cystathionine ⇌ NH3 + Pyruvate + Homocysteine in the cytosol. Cystathionine L-homocysteine-lyase (deaminating) (EC 4.4.1.8), no gene assigned.
- TPP + ALCTT ⇌ Pyruvate + 2-Hydroxyethyl-ThPP in the cytosol. 2-Acetolactate pyruvate-lyase (carboxylating) (EC 2.2.1.6), no gene assigned.
- CoA + Pyruvate + Oxidizedferredoxin → CO2 + Acetyl-CoA + H+ + Reducedferredoxin in the cytosol. rxn05938 (EC 1.2.7.1), no gene assigned.
- 2 L-Glutamate + Oxidizedferredoxin ⇌ 2-Oxoglutarate + L-Glutamine + 2 H+ + Reducedferredoxin in the cytosol. L-Glutamate:ferredoxin oxidoreductase (transaminating) (EC 1.4.7.1), no gene assigned.
- 2-Oxoglutarate + 4-Hydroxy-L-glutamate ⇌ L-Glutamate + 4-Hydroxy-2-oxoglutarate in the cytosol. 4-Hydroxy-L-glutamate:2-oxoglutarate aminotransferase (EC 2.6.1.23, 2.6.1.1), no gene assigned.
- 2-Oxoglutarate + D-Lysine ⇌ L-Glutamate + 2-Oxo-6-aminocaproate in the cytosol. D-Lysine:2-oxoglutarate aminotransferase (EC 2.6.1.21), no gene assigned.
- NADPH + CO2 + 2-Oxoglutarate → NADP + 2 H+ + Oxalosuccinate in the cytosol. Oxalosuccinate:NADP+ oxidoreductase (decarboxylating) (EC 1.1.1.42), no gene assigned.
- CO2 + H+ + Succinyl-CoA + Reducedferredoxin ⇌ CoA + 2-Oxoglutarate + Oxidizedferredoxin in the cytosol. 2-oxoglutarate synthase (rev) (EC 1.2.7.3), no gene assigned.
- NADH + 2-Oxoglutarate + H+ → NAD + 2-Hydroxyglutarate in the cytosol. rxn11732 (EC 1.1.1.95), no gene assigned.
- 2 Oxidizedferredoxin + H2 → 2 H+ + 2 Reducedferredoxin in the cytosol. Reduced ferredoxin:H+ oxidoreductase (EC 1.12.7.2), no gene assigned.
- NADP + H+ + Reducedferredoxin ⇌ NADPH + Oxidizedferredoxin in the cytosol. Ferredoxin:NADP+ oxidoreductase (EC 1.18.1.2), no gene assigned.
- CoA + 2-Oxobutyrate + Oxidizedferredoxin ⇌ CO2 + H+ + Propionyl-CoA + Reducedferredoxin in the cytosol. 2-oxobutanoate:ferredoxin 2-oxidoreductase (CoA-propionylating) (EC 1.2.7.1, 1.2.7.2), no gene assigned.
- Pyruvate + H+ + Protein N-pros-phosphohistidine → Phosphoenolpyruvate + Protein histidine in the cytosol. Phosphoenolpyruvate:protein-L-histidine N-pros-phosphotransferase (EC 2.7.3.9), no gene assigned.
- UDP + Phosphoenolpyruvate → Pyruvate + UTP in the cytosol. UTP:pyruvate O2-phosphotransferase (EC 2.7.1.40), no gene assigned.
- CoA + Pyruvate + FMN + H+ → CO2 + Acetyl-CoA + FMNH2 in the cytosol. PDH2 (EC 1.2.7.1), no gene assigned.
- 5-10-Methylenetetrahydrofolate + dUMP + FMNH2 ⇌ FMN + Tetrahydrofolate + dTMP in the cytosol. TMDSf (EC 2.1.1.45), no gene assigned.
- NAD + Tetrahydrofolate → NADH + 3 H+ + Folate in the cytosol. 5,6,7,8-Tetrahydrofolate:NAD+ oxidoreductase (EC 1.5.1.3), no gene assigned.
- NADP + Tetrahydrofolate → NADPH + 3 H+ + Folate in the cytosol. 5,6,7,8-Tetrahydrofolate:NADP+ oxidoreductase (EC 1.5.1.3), no gene assigned.
- 4-oxalcitromalate ⇌ Pyruvate + Oxaloacetate in the cytosol. 4-oxalcitromalate aldolase (EC 4.1.3.17), no gene assigned.
- H2O + Pyruvate + Glyceraldehyde3-phosphate → Phosphate + CO2 + 1-Deoxy-D-xylulose in the cytosol. Hypothetical enzyme, no gene assigned.
- L-Tyrosine + L-Cysteine + 1-Deoxy-D-xylulose → H2O + CO2 + NH3 + Pyruvate + 2 H+ + 4-Methyl-5--2-hydroxyethyl-thiazole + 4-Hydroxy-benzylalcohol in the cytosol. thiazole synthesis from xylulose, no gene assigned.
- Pyruvate + dCTP ⇌ Phosphoenolpyruvate + dCDP in the cytosol. rxn90004 (EC 2.7.1.40), no gene assigned.
- Phosphoenolpyruvate + IDP → Pyruvate + ITP in the cytosol. ITP:pyruvate O2-phosphotransferase (EC 2.7.1.40), no gene assigned.
- Pyruvate + TTP ⇌ Phosphoenolpyruvate + dTDP in the cytosol. rxn90005 (EC 2.7.1.40), no gene assigned.
- ITP + D-fructose-6-phosphate → IDP + D-fructose-1,6-bisphosphate in the cytosol. ITP:D-fructose-6-phosphate 1-phosphotransferase (EC 2.7.1.11), no gene assigned.
- ITP + Sedoheptulose7-phosphate → IDP + Sedoheptulose 1,7-bisphosphate in the cytosol. ITP:Sedoheptulose 7-phosphate 1-phosphotransferase (EC 2.7.1.11), no gene assigned.
- NAD + 4-Hydroxy-benzylalcohol ⇌ NADH + H+ + p-Hydroxybenzaldehyde in the cytosol. 4-hydroxy-benzyl-alcohol dehydrogenase, no gene assigned.
- UTP + D-fructose-6-phosphate → UDP + D-fructose-1,6-bisphosphate in the cytosol. UTP:D-fructose-6-phosphate 1-phosphotransferase (EC 2.7.1.11), no gene assigned.
- UTP + Sedoheptulose7-phosphate → UDP + Sedoheptulose 1,7-bisphosphate in the cytosol. UTP:Sedoheptulose 7-phosphate 1-phosphotransferase (EC 2.7.1.11), no gene assigned.
- UTP + N-Acetyl-D-glucosamine1-phosphate ⇌ PPi + UDP-N-acetyl-D-galactosamine in the cytosol. UDP-N-acetylglucosamine diphosphorylase (EC 2.7.7.23), no gene assigned.
- 2-Oxobutyrate + 2-Hydroxyethyl-ThPP → TPP + 2-Aceto-2-hydroxybutanoate in the cytosol. (S)-2-Aceto-2-hydroxybutanoate pyruvate-lyase (carboxylating) (EC 2.2.1.6), no gene assigned.
- TPP + D-Xylulose5-phosphate ⇌ Glyceraldehyde3-phosphate + 2-(1,2-Dihydroxyethyl)-TPP in the cytosol. D-xylulose-5-phosphate:thiamin diphosphate (EC 2.2.1.1, 2.2.1.3), no gene assigned.
- TPP + Sedoheptulose7-phosphate ⇌ ribose-5-phosphate + 2-(1,2-Dihydroxyethyl)-TPP in the cytosol. D-Sedoheptulose-7-phosphate:thiamin diphosphate (EC 2.2.1.1), no gene assigned.
- CTP + Sedoheptulose7-phosphate → CDP + Sedoheptulose 1,7-bisphosphate in the cytosol. CTP:Sedoheptulose 7-phosphate 1-phosphotransferase (EC 2.7.1.11), no gene assigned.
- CTP + flavodoxin (reduced) ⇌ H2O + dCTP + flavodoxin (oxidized) in the cytosol. ribonucleoside-triphosphate reductase (CTP) (flavodoxin), no gene assigned.
- NADPH + H+ + flavodoxin (oxidized) ⇌ NADP + flavodoxin (reduced) in the cytosol. flavodoxin reductase (NADPH) (EC 1.18.1.2), no gene assigned.
- ATP + flavodoxin (reduced) ⇌ H2O + dATP + flavodoxin (oxidized) in the cytosol. ribonucleoside-triphosphate reductase (ATP) (flavodoxin), no gene assigned.
- CTP + Mevalonic acid → CDP + 5-phosphomevalonate in the cytosol. mevalonate kinase (ctp) (EC 2.7.1.36), no gene assigned.
- CTP + L-Cysteine + 4-phosphopantothenate → Phosphate + H+ + CDP + (R)-4'-Phosphopantothenoyl-L-cysteine in the cytosol. phosphopantothenate-cysteine ligase (EC 6.3.2.5), no gene assigned.
- D-glucose-6-phosphate ⇌ D-fructose-6-phosphate in the cytosol. D-Glucose-6-phosphate ketol-isomerase (EC 5.3.1.9), no gene assigned.
- NADP + trans-1,2-Dihydrobenzene-1,2-diol → NADPH + H+ + Catechol in the cytosol. trans-1,2-dihydrobenzene-1,2-diol:NADP+ oxidoreductase (EC 1.3.1.20), no gene assigned.
- H2O + cellobiose 6-phoshate → D-Glucose + D-glucose-6-phosphate in the cytosol. 6-Phospho-beta-D-glucosyl-(1,4)-D-gluxose glucohydrolase (EC 3.2.1.86), no gene assigned.
- Maltose + Maltohexaose ⇌ D-Glucose + Maltoheptaose in the cytosol. Amylomaltase (maltohexaose) (EC 2.4.1.25), no gene assigned.
- ATP + D-Glucose → ADP + beta-D-Glucose 6-phosphate in the cytosol. Glucokinase (EC 2.7.1.2), no gene assigned.
- H2O + S-Ribosylhomocysteine → D-Ribose + Homocysteine in the cytosol. S-(5-deoxy-D-ribos-5-yl)-L-homocysteine homocysteine-lyase (EC 4.4.1.21), no gene assigned.
- H2O + Nebularine ⇌ D-Ribose + Purine in the cytosol. N-D-ribosylpurine ribohydrolase (EC 3.2.2.1), no gene assigned.
- Citrate ⇌ Isocitrate in the cytosol. citrate hydro-lyase (EC 4.2.1.3), no gene assigned.
- H2O + Lactose-6-phosphate → Phosphate + H+ + LACT in the cytosol. Lactose 6-phosphate galactohydrolase (EC 3.2.1.23), no gene assigned.
- H2O + LACT → D-Glucose + Galactose in the cytosol. Lactose galactohydrolase (EC 3.2.1.108, 3.2.1.23), no gene assigned.
- beta D-Galactose ⇌ Galactose in the cytosol. aldose-1-epimerase (EC 5.1.3.3), no gene assigned.
- NAD + Dihydrolipoamide ⇌ NADH + H+ + Lipoamide in the cytosol. Dihydrolipoamide:NAD+ oxidoreductase (EC 1.8.1.4), no gene assigned.
- H2O + Brachiose → 2 D-Glucose in the cytosol. Isomaltose 6-alpha-D-glucanohydrolase (EC 3.2.1.10), no gene assigned.
- H2O + Pyrimidine 5'-nucleotide → 3 H+ + ribose-5-phosphate + Pyrimidine in the cytosol. Pyrimidine-5'-nucleotide phosphoribo(deoxyribo)hydrolase (EC 3.2.2.10), no gene assigned.
- NADPH + H+ + 5-Dehydroshikimate → NADP + Shikimate in the cytosol. Shikimate:NADP+ 5-oxidoreductase (EC 1.1.1.25), no gene assigned.
- H2O + 3-Lysolecithin → Carboxylic acid + H+ + Glycerophosphocholine in the cytosol. 2-Acyl-sn-glycero-3-phosphocholine acylhydrolase (EC 3.1.1.5), no gene assigned.
- (2R,3S)-2,3-Dimethylmalate ⇌ H2O + Dimethylmaleic acid in the cytosol. (2R,3S)-2,3-dimethylmalate hydro-lyase (dimethylmaleate-forming) (EC 4.2.1.85), no gene assigned.
- H2O + Galactosylglycerol → Glycerol + Galactose in the cytosol. Galactosylglycerol galactohydrolase (EC 3.2.1.23), no gene assigned.
- H2O + Digalactosylceramide → Galactose + Cerebroside in the cytosol. Digalactosylceramide galactohydrolase (EC 3.2.1.22), no gene assigned.
- H2O + N-Acetylmuramoyl-Ala ⇌ L-Alanine + N-Acetyl-D-muramoate in the cytosol. N-Acetylmuramoyl-Ala amidohydrolase (EC 3.5.1.28), no gene assigned.
- H2O + N-Acetylmuramoyl-Ala ⇌ L-Alanine + N-Acetylmuramate in the cytosol. N-Acetylmuramoyl-Ala amidohydrolase (EC 3.5.1.28), no gene assigned.
- H2O + Globoside → N-Acetyl-D-chondrosamine + Trihexosylceramide in the cytosol. Trihexosylceramide N-acetylhexosaminohydrolase (EC 3.2.1.52), no gene assigned.
- 3-Phospho-D-erythronate ⇌ H2O + Phosphoenol-4-deoxy-3-tetrulosonate in the cytosol. 3-Phospho-D-erythronate hydro-lyase (EC 4.2.1.11), no gene assigned.
- H2O + 1-Alkenylglycerophosphocholine → H+ + Glycerophosphocholine + Alkenate in the cytosol. 1-(1-Alkenyl)-sn-glycero-3-phosphocholine acylhydrolase (EC 3.1.1.5), no gene assigned.
- UDP-galactose + N-Acetyllactosamine ⇌ UDP + alpha-D-Galactosyl-1,3-beta-D-galactosyl-1,4-N-acetyl-D-glucosamine in the cytosol. UDPgalactose:beta-D-galactosyl-1,4-N-acetyl-D-glucosamine (EC 2.4.1.87), no gene assigned.
- UDP-galactose + beta-D-Galactosyl-beta-1,4-N-acetyl-D-glucosaminylglycopeptide ⇌ UDP + alpha-D-Galactosyl-1,3-D-galactosylbeta-1,4-N-acetyglucosaminyl- glycopeptide in the cytosol. UDPgalactose:beta-D-galactosyl-beta-1,4-N-acetyl-D-glucosaminyl- (EC 2.4.1.87), no gene assigned.
- H2O + ATP + Selenomethionine ⇌ Phosphate + PPi + Se-Adenosylselenomethionine in the cytosol. ATP:L-methione S-adenosyltransferase (EC 2.5.1.6), no gene assigned.
- NADPH + H+ + GDP-4-oxo-L-rhamnose → NADP + GDP-L-rhamnose in the cytosol. dTDP-6-deoxy-L-mannose:NADP+ 4-oxidoreductase (EC 1.1.1.133), no gene assigned.
- NAD + 5beta-Cholestane-3alpha,7alpha,26-triol ⇌ NADH + H+ + 3alpha,7alpha-Dihydroxy-5beta-cholestan-26-al in the cytosol. rxn03282 (EC 1.1.1.1), no gene assigned.
- ATP + NH3 + Undecaprenyl-diphospho-N-acetylmuramoyl--N-acetylglucosamine-L-ala-D-glu-meso-2-6-diaminopimeloyl-D-ala-D-ala → ADP + Phosphate + H+ + Undecaprenyl-diphospho-N-acetylmuramoyl-(N-acetylglucosamine)-L-alanyl-D-glutaminyl-meso-2,6-diaminopimeloyl-D-alanyl-D-alanine in the cytosol. Undecaprenyl-diphospho-N-acetylmuramoyl-(N-acetylglucosamine)- (EC 6.3.1.2), no gene assigned.
- H2O + GA1 → Galactose + GA2 in the cytosol. Gal-beta1->3GalNAc-beta1->4Gal-beta1->4Glc-beta1->1'Cer (EC 3.2.1.23), no gene assigned.
- H2O + GA2 → N-Acetyl-D-chondrosamine + LacCer in the cytosol. beta-D-Galactosyl-1,4-beta-D-glucosylceramide (EC 3.2.1.52), no gene assigned.
- HCN + Thioglycol ⇌ H+ + Ethanol + Thiocyanate in the cytosol. Mercaptoethanol:cyanide sulfurtransferase (EC 2.8.1.2), no gene assigned.
- trans-3-Chloro-2-propene-1-ol → 2 H+ + 3-Chloroallyl aldehyde in the cytosol. rxn03548 (EC 1.1.1.1), no gene assigned.
- cis-3-Chloro-2-propene-1-ol → 2 H+ + 3-Chloroallyl aldehyde in the cytosol. rxn03549 (EC 1.1.1.1), no gene assigned.
- Phosphate + H+ + Lacto-N-biose ⇌ N-Acetyl-D-glucosamine + D-Galactose 1-phosphate in the cytosol. beta-D-Galactopyranosyl-(13)-N-acetyl-D-hexosamine:phosphate (EC 2.4.1.211), no gene assigned.
- Isopentenyldiphosphate + all-trans-Hexaprenyl diphosphate → PPi + all-trans-Heptaprenyl diphosphate in the cytosol. trans-hexaprenyltranstransferase (EC 2.5.1.30), no gene assigned.
- Isopentenyldiphosphate + all-trans-Heptaprenyl diphosphate → PPi + Farnesylfarnesylgeraniol in the cytosol. rxn12008 (EC 2.5.1.-), no gene assigned.
- Isopentenyldiphosphate + Farnesylfarnesylgeraniol → PPi + Solanesyl diphosphate in the cytosol. (E)-octaprenyl-diphosphate:isopentenyl-diphosphate (EC 2.5.1.11), no gene assigned.
- Isopentenyldiphosphate + Solanesyl diphosphate → PPi + all trans Decaprenyl diphosphate in the cytosol. (E)-nonaprenyl-diphosphate:isopentenyl-diphosphatenonaprenyltranstransferase (EC 2.5.1.-), no gene assigned.
- Isopentenyldiphosphate + all trans Decaprenyl diphosphate → PPi + Bactoprenyl diphosphate in the cytosol. di-trans,poly-cis-decaprenyl-diphosphate:isopentenyl-diphosphate (EC 2.5.1.31), no gene assigned.
- Undecaprenyl-diphospho-N-acetylmuramoyl--N-acetylglucosamine-L-ala-D-glu-meso-2-6-diaminopimeloyl-D-ala-D-ala + two linked disacharide pentapeptide murein units (uncrosslinked, middle of chain) ⇌ Bactoprenyl diphosphate + three linked disacharide pentapeptide murein units (uncrosslinked, middle of chain) in the cytosol. murein polymerizing transglycosylase 2 (three linked units), no gene assigned.
- three linked disacharide pentapeptide murein units (uncrosslinked, middle of chain) ⇌ 2 D-Alanine + three disacharide linked murein units (pentapeptide crosslinked tetrapeptide (A2pm->D-ala) tetrapeptide corsslinked tetrapeptide (A2pm->D-ala)) (middle of chain) in the cytosol. murein crosslinking transpeptidase 1A:(A2pm->D-ala) (periplasm), no gene assigned.
- H2O + two disacharide linked murein units, pentapeptide crosslinked tetrapeptide (A2pm->D-ala) (middle of chain) ⇌ D-Alanine + two disacharide linked murein units, tetrapeptide corsslinked tetrapeptide (A2pm->D-ala) (middle of chain) in the cytosol. murein D,D-carboxypeptidase (murein5px4p) (periplasm) (EC 3.4.16.4), no gene assigned.
- H2O + three disacharide linked murein units (pentapeptide crosslinked tetrapeptide (A2pm->D-ala) tetrapeptide corsslinked tetrapeptide (A2pm->D-ala)) (middle of chain) ⇌ D-Alanine + three disacharide linked murein units (tetrapeptide crosslinked tetrapeptide (A2pm->D-ala) & tetrapeptide corsslinked tetrapeptide (A2pm->D-ala)) (middle of chain) in the cytosol. murein D,D-carboxypeptidase (murein5px4px4p) (periplasm) (EC 3.4.16.4), no gene assigned.
- H2O + two linked disacharide pentapeptide murein units (uncrosslinked, middle of chain) ⇌ D-Alanine + two linked disacharide pentapeptide and tetrapeptide murein units (uncrosslinked, middle of chain) in the cytosol. murein D,D-carboxypeptidase (murein5p5p) (periplasm) (EC 3.4.16.4), no gene assigned.
- H2O + two linked disacharide pentapeptide and tetrapeptide murein units (uncrosslinked, middle of chain) ⇌ D-Alanine + two linked disacharide tetrapeptide murein units (uncrosslinked, middle of chain) in the cytosol. murein D,D-carboxypeptidase (murein5p4p) (periplasm) (EC 3.4.16.4), no gene assigned.
- H2O + two linked disacharide pentapeptide and tripeptide murein units (uncrosslinked, middle of chain) ⇌ D-Alanine + two linked disacharide tetrapeptide and tripeptide murein units (uncrosslinked, middle of chain) in the cytosol. murein D,D-carboxypeptidase (murein5p3p) (periplasm) (EC 3.4.16.4), no gene assigned.
- H2O + two linked disacharide tetrapeptide and tripeptide murein units (uncrosslinked, middle of chain) ⇌ D-Alanine + two linked disacharide tripeptide murein units (uncrosslinked, middle of chain) in the cytosol. murein L,D-carboxypeptidase (murein4p3p) (periplasm) (EC 3.4.17.13), no gene assigned.
- H2O + two disacharide linked murein units, pentapeptide crosslinked tetrapeptide (A2pm->D-ala) (middle of chain) ⇌ two linked disacharide pentapeptide and tetrapeptide murein units (uncrosslinked, middle of chain) in the cytosol. murein D,D-endopeptidase (murein5px4p) (periplasm), no gene assigned.
- Undecaprenylphosphate + UDP-N-acetylmuramoyl-L-alanyl-D-glutamyl-L-lysyl-D-alanyl-D-alanine ⇌ UMP + N-acetylmuramoyl-L-alanyl-D-glutamyl-L-lysyl-D-alanyl-D-alanine-diphosphoundecaprenol in the cytosol. UDPMurAc(oyl-L-Ala-D-gamma-Glu-L-Lys-D-Ala-D-Ala):undecaprenyl- (EC 2.7.8.13), no gene assigned.
- UDP-N-acetylglucosamine + N-acetylmuramoyl-L-alanyl-D-glutamyl-L-lysyl-D-alanyl-D-alanine-diphosphoundecaprenol ⇌ UDP + Undecaprenyl-diphospho-N-acetylmuramoyl-(N-acetylglucosamine)-L-alanyl-D-glutamyl-L-lysyl-D-alanyl-D-alanine in the cytosol. UDP-N-acetylglucosamine-N-acetylmuramyl-(pentapeptide)pyrophosphoryl-undecaprenol N-acetylglucosamine transferase (EC 2.4.1.227), no gene assigned.
- ATP + NH3 + Undecaprenyl-diphospho-N-acetylmuramoyl-(N-acetylglucosamine)-L-alanyl-D-glutamyl-L-lysyl-D-alanyl-D-alanine → ADP + Phosphate + H+ + Undecaprenyl-diphospho-N-acetylmuramoyl-(N-acetylglucosamine)-L-alanyl-D-glutaminyl-L-lysyl-D-alanyl-D-alanine in the cytosol. Undecaprenyl-diphospho-N-acetylmuramoyl-(N-acetylglucosamine)- (EC 6.3.1.2), no gene assigned.
- S-Adenosyl-L-methionine + trans-Aconitate → S-Adenosyl-homocysteine + (E)-3-(Methoxycarbonyl)pent-2-enedioate in the cytosol. S-adenosyl-L-methionine:(E)-prop-1-ene-1,2,3-tricarboxylate (EC 2.1.1.144), no gene assigned.
- NADH + H+ + L-Sorbose → NAD + L-Iditol in the cytosol. L-iditol:NAD+ 2-oxidoreductase (EC 1.1.1.14), no gene assigned.
- ATP + CoA + H+ + fa1 → PPi + AMP + fa1coa in the cytosol. FACOAL140(ISO) (EC 6.2.1.3), no gene assigned.
- fa1coa + 1-isotetradecanoyl-sn-glycerol 3-phosphate → CoA + 1,2-diisotetradecanoyl-sn-glycerol 3-phosphate in the cytosol. isotetradecanoyl-1-acylglycerol-3-phosphate O-acyltransferase (EC 2.3.1.51), no gene assigned.
- ATP + CoA + H+ + fa4 → PPi + AMP + fa4coa in the cytosol. FACOAL150(anteiso) (EC 6.2.1.3), no gene assigned.
- fa4coa + 1-anteisopentadecanoyl-sn-glycerol 3-phosphate → CoA + 1,2-dianteisopentadecanoyl-sn-glycerol 3-phosphate in the cytosol. anteisopentadecanoyl-1-acylglycerol-3-phosphate O-acyltransferase (EC 2.3.1.51), no gene assigned.
- ATP + CoA + H+ + fa3 → PPi + AMP + fa3coa in the cytosol. FACOAL150(ISO) (EC 6.2.1.3), no gene assigned.
- fa3coa + 1-isopentadecanoyl-sn-glycerol 3-phosphate → CoA + 1,2-diisopentadecanoyl-sn-glycerol 3-phosphate in the cytosol. isopentadecanoyl-1-acylglycerol-3-phosphate O-acyltransferase (EC 2.3.1.51), no gene assigned.
- ATP + CoA + H+ + fa6 → PPi + AMP + fa6coa in the cytosol. FACOAL160(ISO) (EC 6.2.1.3), no gene assigned.
- fa6coa + 1-isohexadecanoyl-sn-glycerol 3-phosphate → CoA + 1,2-diisohexadecanoyl-sn-glycerol 3-phosphate in the cytosol. isohexadecanoyl-1-acylglycerol-3-phosphate O-acyltransferase (EC 2.3.1.51), no gene assigned.
- ATP + CoA + H+ + fa12 → PPi + AMP + fa12coa in the cytosol. FACOAL170(anteiso) (EC 6.2.1.3), no gene assigned.
- fa12coa + 1-anteisoheptadecanoyl-sn-glycerol 3-phosphate → CoA + 1,2-dianteisoheptadecanoyl-sn-glycerol 3-phosphate in the cytosol. anteisoheptadecanoyl-1-acylglycerol-3-phosphate O-acyltransferase (EC 2.3.1.51), no gene assigned.
- ATP + CoA + H+ + fa11 → PPi + AMP + fa11coa in the cytosol. FACOAL170(ISO) (EC 6.2.1.3), no gene assigned.
- fa11coa + 1-isoheptadecanoyl-sn-glycerol 3-phosphate → CoA + 1,2-diisoheptadecanoyl-sn-glycerol 3-phosphate in the cytosol. isoheptadecanoyl-1-acylglycerol-3-phosphate O-acyltransferase (EC 2.3.1.51), no gene assigned.
- CoA + Myristoyl-ACP ⇌ Myristoyl-CoA + ACP in the cytosol. tetradecanoyl-ACP:[acyl-carrier-protein] transferase (EC 2.3.1.1), no gene assigned.
- Myristoyl-CoA + 1-tetradecanoyl-sn-glycerol 3-phosphate → CoA + 1,2-ditetradecanoyl-sn-glycerol 3-phosphate in the cytosol. myristoyl-1-acylglycerol-3-phosphate O-acyltransferase (EC 2.3.1.51), no gene assigned.
- Tetradecenoyl-ACP + 1-tetradec-7-enoyl-sn-glycerol 3-phosphate ⇌ ACP + 1,2-ditetradec-7-enoyl-sn-glycerol 3-phosphate in the cytosol. 1-tetradec-7-enoyl-sn-glycerol 3-phosphate O-acyltransferase (n-C14:1) (EC 2.3.1.51), no gene assigned.
- Octadecenoyl-ACP + 1-octadec-11-enoyl-sn-glycerol 3-phosphate ⇌ ACP + 1,2-dioctadec-11-enoyl-sn-glycerol 3-phosphate in the cytosol. 1-octadec-7-enoyl-sn-glycerol 3-phosphate O-acyltransferase (n-C18:1) (EC 2.3.1.51), no gene assigned.
- NADH + NH3 + 2-Oxo acid → H2O + NAD + alpha-Amino acid in the cytosol. rxn05778 (EC 1.4.1.1, 1.4.1.2, 1.4.1.3, 1.4.1.4, 1.4.1.5, 1.4.1.7, 1.4.1.8, 1.4.1.9, 1.4.1.10, 1.4.1.12, 1.4.1.15, 1.4.1.19, 1.4.1.20), no gene assigned.
- NADPH + NH3 + 2-Oxo acid → H2O + NADP + alpha-Amino acid in the cytosol. rxn05779 (EC 1.4.1.1, 1.4.1.2, 1.4.1.3, 1.4.1.4, 1.4.1.5, 1.4.1.7, 1.4.1.8, 1.4.1.9, 1.4.1.10, 1.4.1.12, 1.4.1.15, 1.4.1.19, 1.4.1.20), no gene assigned.
- NADH + H+ + Ketone → NAD + Secondary alcohol in the cytosol. Secondary_alcohol:NAD+ oxidoreductase (EC 1.1.1.1), no gene assigned.
- 2 NADH + H+ + L-Histidine → H2O + 2 NAD + L-Histidinal in the cytosol. L-Histidinal:NAD+ oxidoreductase (EC 1.1.1.23), no gene assigned.
- 2 H2O + Lecithin → 2 Carboxylic acid + 2 H+ + Glycerophosphocholine in the cytosol. 2-Lysophosphatidylcholine acylhydrolase (EC 3.1.1.5), no gene assigned.
- H2O + Triglyceride → Carboxylic acid + H+ + 1,2-Diacyl-sn-glycerol in the cytosol. triacylglycerol acylhydrolase (EC 3.1.1.3, 3.1.1.34, 3.1.1.79), no gene assigned.
- H2O + 1,2-Diacyl-sn-glycerol → Carboxylic acid + H+ + 2-Glyceride in the cytosol. 1,2-Diacyl-sn-glycerol acylhydrolase (EC 3.1.1.3), no gene assigned.
- NADH + H+ + Q → NAD + QH2 in the cytosol. NADH:ubiquinone oxidoreductase (EC 1.6.5.3), no gene assigned.
- UDP-galactose + beta-D-Galactosyl-1,4-N-acetyl-D-glucosaminyl-R ⇌ UDP + alpha-D-Galactosyl-1,3-beta-D-galactosyl-1,4-N-acetyl-D- glucosaminyl-R in the cytosol. UDPgalactose:beta-D-galactosyl-1,4-N-acetyl-D-glucosaminide (EC 2.4.1.87), no gene assigned.
- tRNA uridine → tRNA pseudouridine in the cytosol. tRNA-uridine uracilmutase (EC 5.4.99.12), no gene assigned.
- S-Adenosyl-L-methionine + Phospholipid olefinic fatty acid → S-Adenosyl-homocysteine + H+ + Phospholipid cyclopropane fatty acid in the cytosol. S-Adenosyl-L-methionine:unsaturated-phospholipid methyltransferase (EC 2.1.1.79), no gene assigned.
- Base Q + tRNA guanine → H+ + Guanine + tRNA queuine in the cytosol. tRNA-guanine:queuine tRNA-ribosyltransferase (EC 2.4.2.29), no gene assigned.
- H2O + Monocarboxylic acid amide → NH3 + Carboxylic acid in the cytosol. Monocarboxylic acid amide amidohydrolase (EC 3.5.1.4), no gene assigned.
- H2O + S-(2-Hydroxyacyl)glutathione → GSH + 2-Hydroxy carboxylate in the cytosol. S-(2-Hydroxyacyl)glutathione hydrolase (EC 3.1.2.6), no gene assigned.
- 2 GSH + 2 H+ + Arsenate ⇌ H2O + Oxidized glutathione + Arsenite in the cytosol. arsenate reductase (EC 1.20.4.1), no gene assigned.
- H2O + N-Substituted aminoacyl-tRNA → H+ + tRNA + N-Substituted amino acid in the cytosol. Aminoacyl-tRNA aminoacylhydrolase (EC 3.1.1.29), no gene assigned.
- H2O + DGDG → Galactose + MGDG in the cytosol. Digalactosyl-diacylglycerol galactohydrolase (EC 3.2.1.22), no gene assigned.
- H2O + GM1 → Galactose + GM2 in the cytosol. D-Galactosyl-N-acetyl-D-galactosaminyl-(N-acetylneuraminyl)-D- (EC 3.2.1.23), no gene assigned.
- cis-3-Chloro-2-propene-1-ol → 2 H+ + cis-3-Chloroallyl aldehyde in the cytosol. rxn06889 (EC 1.1.1.1), no gene assigned.